Pyruvate Met in Methanosarcina acetivorans C2A
Subsystem of Published model iMB745, a genome-scale metabolic model of Methanosarcina acetivorans C2A. It holds 1 reaction and 1 gene.
The model file names no subsystems; reactions are grouped by the subsystem or pathway that their identifiers have in BiGG, VMH, KEGG or MetaCyc, so a group may be only a fragment of its pathway.

1. Acylphosphatase (2), EC 3.6.1.7
   actp + h2o -> ac + h + pi  (cytoplasm)
   Genes: MA_RS17570 [MA3367]